lane122s000535_bin.1.p (franciscozorrilla/soil_auxo): Transport, Inner Membrane (part 2 of 2)
Organism: an organism or community that the file does not name
132 reactions and 103 genes.
The model file names no subsystems; reactions are grouped by the subsystem or pathway that their identifiers have in BiGG, VMH, KEGG or MetaCyc, so a group may be only a fragment of its pathway.

- D-Mannitol [periplasm] + Phosphoenolpyruvate [cytosol] -> D-Mannitol 1-phosphate [cytosol] + Pyruvate [cytosol]. Mannitol transport via PEP:Pyr PTS (periplasm), encoded by NODE_9_length_171727_cov_142_625313_98 or (NODE_9_length_171727_cov_142_625313_100 and NODE_9_length_171727_cov_142_625313_98) or (NODE_9_length_171727_cov_142_625313_100 and NODE_9_length_171727_cov_142_625313_98 and NODE_9_length_171727_cov_142_625313_99).
- H+ [periplasm] + Manganese [periplasm] -> H+ [cytosol] + Manganese [cytosol]. Manganese (Mn+2) transport in via proton symport (periplasm), encoded by NODE_8_length_232305_cov_147_922064_66.
- ATP [cytosol] + H2O [cytosol] + Methanesulfonate [periplasm] -> ADP [cytosol] + H+ [cytosol] + Methanesulfonate [cytosol] + Phosphate [cytosol]. Methanesulfonate transport via ABC system (periplasm), encoded by NODE_8_length_232305_cov_147_922064_7 or NODE_8_length_232305_cov_147_922064_9 or (NODE_8_length_232305_cov_147_922064_7 and NODE_8_length_232305_cov_147_922064_9) or (NODE_1_length_442549_cov_146_536240_58 and NODE_1_length_442549_cov_146_536240_64 and NODE_8_length_232305_cov_147_922064_50) or (NODE_4_length_322601_cov_160_998493_94 and NODE_4_length_322601_cov_160_998493_95 and NODE_4_length_322601_cov_160_998493_96).
- H+ [periplasm] + Potassium [periplasm] + Nickel [cytosol] -> H+ [cytosol] + Potassium [cytosol] + Nickel [periplasm]. Nickel transport out via antiport (periplasm), encoded by NODE_17_length_73655_cov_162_875588_35.
- ATP [cytosol] + H2O [cytosol] + Ornithine [periplasm] -> ADP [cytosol] + H+ [cytosol] + Ornithine [cytosol] + Phosphate [cytosol]. Ornithine transport via ABC system (periplasm) (EC 3.6.3.21), encoded by NODE_13_length_119943_cov_145_976916_113.
- ATP [cytosol] + H2O [cytosol] + 1,2-didodecanoyl-sn-glycerol 3-phosphate [cytosol] -> ADP [cytosol] + H+ [cytosol] + 1,2-didodecanoyl-sn-glycerol 3-phosphate [periplasm] + Phosphate [cytosol]. Phosphatidate transport via ABC system (n-C12:0, periplasm), encoded by NODE_11_length_151925_cov_158_233760_25 or NODE_3_length_388158_cov_155_251432_124.
- ATP [cytosol] + H2O [cytosol] + 1,2-ditetradecanoyl-sn-glycerol 3-phosphate [cytosol] -> ADP [cytosol] + H+ [cytosol] + 1,2-ditetradecanoyl-sn-glycerol 3-phosphate [periplasm] + Phosphate [cytosol]. Phosphatidate transport via ABC system (n-C14:0, periplasm), encoded by NODE_11_length_151925_cov_158_233760_25 or NODE_3_length_388158_cov_155_251432_124.
- ATP [cytosol] + H2O [cytosol] + 1,2-ditetradec-7-enoyl-sn-glycerol 3-phosphate [cytosol] -> ADP [cytosol] + H+ [cytosol] + 1,2-ditetradec-7-enoyl-sn-glycerol 3-phosphate [periplasm] + Phosphate [cytosol]. Phosphatidate transport via ABC system (n-C14:1, periplasm), encoded by NODE_11_length_151925_cov_158_233760_25 or NODE_3_length_388158_cov_155_251432_124.
- ATP [cytosol] + H2O [cytosol] + 1,2-dihexadecanoyl-sn-glycerol 3-phosphate [cytosol] -> ADP [cytosol] + H+ [cytosol] + 1,2-dihexadecanoyl-sn-glycerol 3-phosphate [periplasm] + Phosphate [cytosol]. Phosphatidate transport via ABC system (n-C16:0, periplasm), encoded by NODE_11_length_151925_cov_158_233760_25 or NODE_3_length_388158_cov_155_251432_124.
- ATP [cytosol] + H2O [cytosol] + 1,2-dihexadec-9-enoyl-sn-glycerol 3-phosphate [cytosol] -> ADP [cytosol] + H+ [cytosol] + 1,2-dihexadec-9-enoyl-sn-glycerol 3-phosphate [periplasm] + Phosphate [cytosol]. Phosphatidate transport via ABC system (n-C16:1, periplasm), encoded by NODE_11_length_151925_cov_158_233760_25 or NODE_3_length_388158_cov_155_251432_124.
- ATP [cytosol] + H2O [cytosol] + 1,2-dioctadecanoyl-sn-glycerol 3-phosphate [cytosol] -> ADP [cytosol] + H+ [cytosol] + 1,2-dioctadecanoyl-sn-glycerol 3-phosphate [periplasm] + Phosphate [cytosol]. Phosphatidate transport via ABC system (n-C18:0, periplasm), encoded by NODE_11_length_151925_cov_158_233760_25 or NODE_3_length_388158_cov_155_251432_124.
- ATP [cytosol] + H2O [cytosol] + 1,2-dioctadec-11-enoyl-sn-glycerol 3-phosphate [cytosol] -> ADP [cytosol] + H+ [cytosol] + 1,2-dioctadec-11-enoyl-sn-glycerol 3-phosphate [periplasm] + Phosphate [cytosol]. Phosphatidate transport via ABC system (n-C18:1, periplasm), encoded by NODE_11_length_151925_cov_158_233760_25 or NODE_3_length_388158_cov_155_251432_124.
- ATP [cytosol] + H2O [cytosol] + Phosphatidylethanolamine (didodecanoyl, n-C12:0) [cytosol] -> ADP [cytosol] + H+ [cytosol] + Phosphatidylethanolamine (didodecanoyl, n-C12:0) [periplasm] + Phosphate [cytosol]. Phosphatidylethanolamine transport via ABC system (n-C12:0, periplasm), encoded by NODE_11_length_151925_cov_158_233760_25 or NODE_3_length_388158_cov_155_251432_124.
- ATP [cytosol] + H2O [cytosol] + Phosphatidylethanolamine (ditetradec-7-enoyl, n-C14:1) [cytosol] -> ADP [cytosol] + H+ [cytosol] + Phosphatidylethanolamine (ditetradec-7-enoyl, n-C14:1) [periplasm] + Phosphate [cytosol]. Phosphatidylethanolamine transport via ABC system (n-C14:1, periplasm), encoded by NODE_11_length_151925_cov_158_233760_25 or NODE_3_length_388158_cov_155_251432_124.
- ATP [cytosol] + H2O [cytosol] + Phosphatidylethanolamine (dioctadecanoyl, n-C18:0) [cytosol] -> ADP [cytosol] + H+ [cytosol] + Phosphatidylethanolamine (dioctadecanoyl, n-C18:0) [periplasm] + Phosphate [cytosol]. Phosphatidylethanolamine transport via ABC system (n-C18:0, periplasm), encoded by NODE_11_length_151925_cov_158_233760_25 or NODE_3_length_388158_cov_155_251432_124.
- ATP [cytosol] + H2O [cytosol] + Phosphatidylglycerol (didodecanoyl, n-C12:0) [cytosol] -> ADP [cytosol] + H+ [cytosol] + Phosphatidylglycerol (didodecanoyl, n-C12:0) [periplasm] + Phosphate [cytosol]. Phosphatidylglycerol transport via ABC system (n-C12:0, periplasm), encoded by NODE_11_length_151925_cov_158_233760_25 or NODE_3_length_388158_cov_155_251432_124.
- ATP [cytosol] + H2O [cytosol] + Phosphatidylglycerol (ditetradecanoyl, n-C14:0) [cytosol] -> ADP [cytosol] + H+ [cytosol] + Phosphatidylglycerol (ditetradecanoyl, n-C14:0) [periplasm] + Phosphate [cytosol]. Phosphatidylglycerol transport via ABC system (n-C14:0, periplasm), encoded by NODE_11_length_151925_cov_158_233760_25 or NODE_3_length_388158_cov_155_251432_124.
- ATP [cytosol] + H2O [cytosol] + Phosphatidylglycerol (ditetradec-7-enoyl, n-C14:1) [cytosol] -> ADP [cytosol] + H+ [cytosol] + Phosphatidylglycerol (ditetradec-7-enoyl, n-C14:1) [periplasm] + Phosphate [cytosol]. Phosphatidylglycerol transport via ABC system (n-C14:1, periplasm), encoded by NODE_11_length_151925_cov_158_233760_25 or NODE_3_length_388158_cov_155_251432_124.
- ATP [cytosol] + H2O [cytosol] + Phosphatidylglycerol (dihexadecanoyl, n-C16:0) [cytosol] -> ADP [cytosol] + H+ [cytosol] + Phosphatidylglycerol (dihexadecanoyl, n-C16:0) [periplasm] + Phosphate [cytosol]. Phosphatidylglycerol transport via ABC system (n-C16:0, periplasm), encoded by NODE_11_length_151925_cov_158_233760_25 or NODE_3_length_388158_cov_155_251432_124.
- ATP [cytosol] + H2O [cytosol] + Phosphatidylglycerol (dihexadec-9-enoyl, n-C16:1) [cytosol] -> ADP [cytosol] + H+ [cytosol] + Phosphatidylglycerol (dihexadec-9-enoyl, n-C16:1) [periplasm] + Phosphate [cytosol]. Phosphatidylglycerol transport via ABC system (n-C16:1, periplasm), encoded by NODE_11_length_151925_cov_158_233760_25 or NODE_3_length_388158_cov_155_251432_124.
- ATP [cytosol] + H2O [cytosol] + Phosphatidylglycerol (dioctadecanoyl, n-C18:0) [cytosol] -> ADP [cytosol] + H+ [cytosol] + Phosphatidylglycerol (dioctadecanoyl, n-C18:0) [periplasm] + Phosphate [cytosol]. Phosphatidylglycerol transport via ABC system (n-C18:0, periplasm), encoded by NODE_11_length_151925_cov_158_233760_25 or NODE_3_length_388158_cov_155_251432_124.
- ATP [cytosol] + H2O [cytosol] + Phosphatidylglycerol (dioctadec-11-enoyl, n-C18:1) [cytosol] -> ADP [cytosol] + H+ [cytosol] + Phosphatidylglycerol (dioctadec-11-enoyl, n-C18:1) [periplasm] + Phosphate [cytosol]. Phosphatidylglycerol transport via ABC system (n-C18:1, periplasm), encoded by NODE_11_length_151925_cov_158_233760_25 or NODE_3_length_388158_cov_155_251432_124.
- ATP [cytosol] + H2O [cytosol] + Phosphatidylglycerophosphate (didodecanoyl, n-C12:0) [cytosol] -> ADP [cytosol] + H+ [cytosol] + Phosphatidylglycerophosphate (didodecanoyl, n-C12:0) [periplasm] + Phosphate [cytosol]. Phosphatidylglycerophosphate transport via ABC system (n-C12:0, periplasm), encoded by NODE_11_length_151925_cov_158_233760_25 or NODE_3_length_388158_cov_155_251432_124.
- ATP [cytosol] + H2O [cytosol] + Phosphatidylglycerophosphate (ditetradecanoyl, n-C14:0) [cytosol] -> ADP [cytosol] + H+ [cytosol] + Phosphatidylglycerophosphate (ditetradecanoyl, n-C14:0) [periplasm] + Phosphate [cytosol]. Phosphatidylglycerophosphate transport via ABC system (n-C14:0, periplasm), encoded by NODE_11_length_151925_cov_158_233760_25 or NODE_3_length_388158_cov_155_251432_124.
- ATP [cytosol] + H2O [cytosol] + Phosphatidylglycerophosphate (ditetradec-7-enoyl, n-C14:1) [cytosol] -> ADP [cytosol] + H+ [cytosol] + Phosphatidylglycerophosphate (ditetradec-7-enoyl, n-C14:1) [periplasm] + Phosphate [cytosol]. Phosphatidylglycerophosphate transport via ABC system (n-C14:1, periplasm), encoded by NODE_11_length_151925_cov_158_233760_25 or NODE_3_length_388158_cov_155_251432_124.
- ATP [cytosol] + H2O [cytosol] + Phosphatidylglycerophosphate (dihexadecanoyl, n-C16:0) [cytosol] -> ADP [cytosol] + H+ [cytosol] + Phosphatidylglycerophosphate (dihexadecanoyl, n-C16:0) [periplasm] + Phosphate [cytosol]. Phosphatidylglycerophosphate transport via ABC system (n-C16:0, periplasm), encoded by NODE_11_length_151925_cov_158_233760_25 or NODE_3_length_388158_cov_155_251432_124.
- ATP [cytosol] + H2O [cytosol] + Phosphatidylglycerophosphate (dihexadec-9-enoyl, n-C16:1) [cytosol] -> ADP [cytosol] + H+ [cytosol] + Phosphatidylglycerophosphate (dihexadec-9-enoyl, n-C16:1) [periplasm] + Phosphate [cytosol]. Phosphatidylglycerophosphate transport via ABC system (n-C16:1, periplasm), encoded by NODE_11_length_151925_cov_158_233760_25 or NODE_3_length_388158_cov_155_251432_124.
- ATP [cytosol] + H2O [cytosol] + Phosphatidylglycerophosphate (dioctadecanoyl, n-C18:0) [cytosol] -> ADP [cytosol] + H+ [cytosol] + Phosphatidylglycerophosphate (dioctadecanoyl, n-C18:0) [periplasm] + Phosphate [cytosol]. Phosphatidylglycerophosphate transport via ABC system (n-C18:0, periplasm), encoded by NODE_11_length_151925_cov_158_233760_25 or NODE_3_length_388158_cov_155_251432_124.
- ATP [cytosol] + H2O [cytosol] + Phosphatidylglycerophosphate (dioctadec-11-enoyl, n-C18:1) [cytosol] -> ADP [cytosol] + H+ [cytosol] + Phosphatidylglycerophosphate (dioctadec-11-enoyl, n-C18:1) [periplasm] + Phosphate [cytosol]. Phosphatidylglycerophosphate transport via ABC system (n-C18:1, periplasm), encoded by NODE_11_length_151925_cov_158_233760_25 or NODE_3_length_388158_cov_155_251432_124.
- H+ [periplasm] + L-Phenylalanine [periplasm] -> H+ [cytosol] + L-Phenylalanine [cytosol]. L-phenylalanine reversible transport via proton symport (periplasm), encoded by NODE_4_length_322601_cov_160_998493_8.
- H+ [periplasm] + Propionate (n-C3:0) [periplasm] -> H+ [cytosol] + Propionate (n-C3:0) [cytosol]. H+/Propionate symporter (periplasm), encoded by NODE_6_length_274080_cov_153_926026_105.
- Sodium [periplasm] + Propionate (n-C3:0) [periplasm] -> Sodium [cytosol] + Propionate (n-C3:0) [cytosol]. Na+/Propionate symporter (periplasm), encoded by NODE_6_length_274080_cov_153_926026_105.
- ATP [cytosol] + H2O [cytosol] + L-Prolinylglycine [periplasm] -> ADP [cytosol] + H+ [cytosol] + Phosphate [cytosol] + L-Prolinylglycine [cytosol]. L-Prolinylglycine (Pro-Gly) transport via ABC system (periplasm), encoded by (NODE_14_length_87805_cov_157_870247_86 and NODE_20_length_62959_cov_137_006965_35 and NODE_5_length_314516_cov_158_740885_19) or (NODE_14_length_87805_cov_157_870247_86 and NODE_14_length_87805_cov_157_870247_88 and NODE_20_length_62959_cov_137_006965_35 and NODE_20_length_62959_cov_137_006965_37 and NODE_5_length_314516_cov_158_740885_19) or (NODE_14_length_87805_cov_157_870247_86 and NODE_20_length_62959_cov_137_006965_35 and NODE_20_length_62959_cov_137_006965_36 and NODE_20_length_62959_cov_137_006965_37 and NODE_5_length_314516_cov_158_740885_19).
- ATP [cytosol] + H2O [cytosol] + L-Proline [periplasm] -> ADP [cytosol] + H+ [cytosol] + Phosphate [cytosol] + L-Proline [cytosol]. L-proline transport via ABC system (periplasm), encoded by NODE_20_length_62959_cov_137_006965_61 or NODE_3_length_388158_cov_155_251432_84.
- H+ [periplasm] + L-Proline [periplasm] -> H+ [cytosol] + L-Proline [cytosol]. L-proline reversible transport via proton symport (periplasm), encoded by NODE_4_length_322601_cov_160_998493_19.
- ATP [cytosol] + H2O [cytosol] + Putrescine [periplasm] -> ADP [cytosol] + H+ [cytosol] + Phosphate [cytosol] + Putrescine [cytosol]. Putrescine transport via ABC system (periplasm) (EC 3.6.3.31), encoded by (NODE_4_length_322601_cov_160_998493_85 and NODE_4_length_322601_cov_160_998493_86) or (NODE_11_length_151925_cov_158_233760_69 and NODE_11_length_151925_cov_158_233760_72 and NODE_3_length_388158_cov_155_251432_201) or (NODE_11_length_151925_cov_158_233760_72 and NODE_15_length_82008_cov_140_716054_56 and NODE_3_length_388158_cov_155_251432_204) or (NODE_11_length_151925_cov_158_233760_72 and NODE_3_length_388158_cov_155_251432_201 and NODE_3_length_388158_cov_155_251432_204) or (NODE_4_length_322601_cov_160_998493_83 and NODE_4_length_322601_cov_160_998493_85 and NODE_4_length_322601_cov_160_998493_86) or (NODE_11_length_151925_cov_158_233760_71 and NODE_3_length_388158_cov_155_251432_202 and NODE_3_length_388158_cov_155_251432_203 and NODE_3_length_388158_cov_155_251432_204) or (NODE_4_length_322601_cov_160_998493_83 and NODE_4_length_322601_cov_160_998493_84 and NODE_4_length_322601_cov_160_998493_85 and NODE_4_length_322601_cov_160_998493_86).
- H+ [periplasm] + Pyruvate [periplasm] -> H+ [cytosol] + Pyruvate [cytosol]. Pyruvate reversible transport via proton symport (periplasm), encoded by NODE_6_length_274080_cov_153_926026_105.
- Sodium [periplasm] + Pyruvate [periplasm] -> Sodium [cytosol] + Pyruvate [cytosol]. Pyruvate transport via sodium symport, encoded by NODE_6_length_274080_cov_153_926026_105.
- ATP [cytosol] + H2O [cytosol] + D-Ribose [periplasm] -> ADP [cytosol] + H+ [cytosol] + Phosphate [cytosol] + D-Ribose [cytosol]. D-ribose transport via ABC system (periplasm) (EC 3.6.3.17), encoded by NODE_12_length_130056_cov_136_858723_116 or NODE_7_length_242333_cov_144_226550_9 or (NODE_12_length_130056_cov_136_858723_115 and NODE_5_length_314516_cov_158_740885_203) or (NODE_1_length_442549_cov_146_536240_269 and NODE_7_length_242333_cov_144_226550_9) or (NODE_5_length_314516_cov_158_740885_46 and NODE_6_length_274080_cov_153_926026_171) or (NODE_12_length_130056_cov_136_858723_115 and NODE_12_length_130056_cov_136_858723_116 and NODE_5_length_314516_cov_158_740885_52).
- ATP [cytosol] + H2O [cytosol] + Sulfoacetate [periplasm] -> ADP [cytosol] + H+ [cytosol] + Phosphate [cytosol] + Sulfoacetate [cytosol]. Sulfoacetate transport via ABC system (periplasm), encoded by NODE_8_length_232305_cov_147_922064_7 or NODE_8_length_232305_cov_147_922064_9 or (NODE_8_length_232305_cov_147_922064_7 and NODE_8_length_232305_cov_147_922064_9) or (NODE_1_length_442549_cov_146_536240_58 and NODE_1_length_442549_cov_146_536240_64 and NODE_8_length_232305_cov_147_922064_50) or (NODE_4_length_322601_cov_160_998493_94 and NODE_4_length_322601_cov_160_998493_95 and NODE_4_length_322601_cov_160_998493_96).
- ATP [cytosol] + H2O [cytosol] + Taurine [periplasm] -> ADP [cytosol] + H+ [cytosol] + Phosphate [cytosol] + Taurine [cytosol]. Taurine transport via ABC system (periplasm) (EC 3.6.3.36), encoded by NODE_4_length_322601_cov_160_998493_96 or NODE_8_length_232305_cov_147_922064_50 or (NODE_1_length_442549_cov_146_536240_58 and NODE_1_length_442549_cov_146_536240_64 and NODE_8_length_232305_cov_147_922064_50) or (NODE_4_length_322601_cov_160_998493_94 and NODE_4_length_322601_cov_160_998493_95 and NODE_4_length_322601_cov_160_998493_96).
- ATP [cytosol] + H2O [cytosol] + Thiamin [periplasm] -> ADP [cytosol] + H+ [cytosol] + Phosphate [cytosol] + Thiamin [cytosol]. Thiamine transport via ABC system (periplasm), encoded by NODE_7_length_242333_cov_144_226550_189.
- H+ [periplasm] + L-Tryptophan [periplasm] -> H+ [cytosol] + L-Tryptophan [cytosol]. L-tryptophan reversible transport via proton symport (periplasm), encoded by NODE_4_length_322601_cov_160_998493_8.
- ATP [cytosol] + H2O [cytosol] + L-Valine [periplasm] -> ADP [cytosol] + H+ [cytosol] + Phosphate [cytosol] + L-Valine [cytosol]. L-valine transport via ABC system (periplasm), encoded by (NODE_21_length_48299_cov_138_344780_2 and NODE_2_length_433707_cov_141_771905_13 and NODE_2_length_433707_cov_141_771905_16) or (NODE_1_length_442549_cov_146_536240_68 and NODE_21_length_48299_cov_138_344780_2 and NODE_2_length_433707_cov_141_771905_16 and NODE_9_length_171727_cov_142_625313_66) or (NODE_21_length_48299_cov_138_344780_2 and NODE_2_length_433707_cov_141_771905_13 and NODE_2_length_433707_cov_141_771905_16 and NODE_9_length_171727_cov_142_625313_66) or (NODE_2_length_433707_cov_141_771905_15 and NODE_3_length_388158_cov_155_251432_283 and NODE_3_length_388158_cov_155_251432_284 and NODE_3_length_388158_cov_155_251432_285 and NODE_3_length_388158_cov_155_251432_286).
- ATP [cytosol] + H2O [cytosol] + D-Xylose [periplasm] -> ADP [cytosol] + H+ [cytosol] + Phosphate [cytosol] + D-Xylose [cytosol]. D-xylose transport via ABC system (periplasm), encoded by NODE_11_length_151925_cov_158_233760_12 and NODE_11_length_151925_cov_158_233760_14 and NODE_1_length_442549_cov_146_536240_268.
- H+ [periplasm] + Potassium [periplasm] + Zinc [cytosol] -> H+ [cytosol] + Potassium [cytosol] + Zinc [periplasm]. Zinc transport out via antiport (periplasm), encoded by NODE_17_length_73655_cov_162_875588_35.
- L-Arabinose [periplasm] + ATP [cytosol] + H2O [cytosol] -> ADP [cytosol] + L-Arabinose [cytosol] + H+ [cytosol] + Phosphate [cytosol]. L-arabinose transport via ABC system (periplasm) (EC 3.6.3.17), encoded by NODE_1_length_442549_cov_146_536240_268 or NODE_4_length_322601_cov_160_998493_175 or NODE_5_length_314516_cov_158_740885_201 or (NODE_4_length_322601_cov_160_998493_175 and NODE_5_length_314516_cov_158_740885_201).
- L-Arabinose [cytosol] + H+ [periplasm] -> L-Arabinose [periplasm] + H+ [cytosol]. L-arabinose transport via proton antiport (periplasm), encoded by NODE_19_length_66816_cov_163_165316_50.
- L-Arginine [periplasm] + ATP [cytosol] + H2O [cytosol] -> ADP [cytosol] + L-Arginine [cytosol] + H+ [cytosol] + Phosphate [cytosol]. L-arginine transport via ABC system (periplasm) (EC 3.6.3.21), encoded by NODE_13_length_119943_cov_145_976916_113 or (NODE_6_length_274080_cov_153_926026_139 and NODE_7_length_242333_cov_144_226550_138).
- L-Arginine [cytosol] + H+ [periplasm] -> L-Arginine [periplasm] + H+ [cytosol]. L-arginine transport out via proton antiport (cytoplasm to periplasm), encoded by NODE_11_length_151925_cov_158_233760_131.
- D Arabinose [periplasm] + ATP [cytosol] + H2O [cytosol] -> ADP [cytosol] + D Arabinose [cytosol] + H+ [cytosol] + Phosphate [cytosol]. D-arabinose transport via ABC system (periplasm), encoded by NODE_4_length_322601_cov_160_998493_175 or NODE_5_length_314516_cov_158_740885_201 or (NODE_4_length_322601_cov_160_998493_175 and NODE_5_length_314516_cov_158_740885_201).
- D Arabinose [cytosol] + H+ [periplasm] -> D Arabinose [periplasm] + H+ [cytosol]. D-arabinose transport via proton antiport (periplasm), encoded by NODE_19_length_66816_cov_163_165316_50.
- Fe2+ [periplasm] + GTP [cytosol] + H2O [cytosol] -> Fe2+ [cytosol] + GDP [cytosol] + H+ [cytosol] + Phosphate [cytosol]. Iron (II) transport via ABC system (GTP) (periplasm), encoded by NODE_20_length_62959_cov_137_006965_17.
- Fe2+ [cytosol] + H+ [periplasm] + Potassium [periplasm] -> Fe2+ [periplasm] + H+ [cytosol] + Potassium [cytosol]. Iron(II) transport out via antiport (periplasm), encoded by NODE_17_length_73655_cov_162_875588_35.
- ATP [cytosol] + Reduced glutathione [cytosol] + H2O [cytosol] -> ADP [cytosol] + Reduced glutathione [periplasm] + H+ [cytosol] + Phosphate [cytosol]. Glutathione export via ABC system (cytoplasm to periplasm), encoded by NODE_3_length_388158_cov_155_251432_124.
- ATP [cytosol] + Reduced glutathione [periplasm] + H2O [cytosol] -> ADP [cytosol] + Reduced glutathione [cytosol] + H+ [cytosol] + Phosphate [cytosol]. Reduced glutathione via ABC system (periplasm), encoded by (NODE_14_length_87805_cov_157_870247_87 and NODE_20_length_62959_cov_137_006965_38 and NODE_5_length_314516_cov_158_740885_284 and NODE_7_length_242333_cov_144_226550_69) or (NODE_14_length_87805_cov_157_870247_87 and NODE_20_length_62959_cov_137_006965_38 and NODE_5_length_314516_cov_158_740885_284 and NODE_8_length_232305_cov_147_922064_164) or (NODE_20_length_62959_cov_137_006965_38 and NODE_5_length_314516_cov_158_740885_284 and NODE_7_length_242333_cov_144_226550_68 and NODE_7_length_242333_cov_144_226550_69) or (NODE_20_length_62959_cov_137_006965_38 and NODE_5_length_314516_cov_158_740885_284 and NODE_7_length_242333_cov_144_226550_69 and NODE_8_length_232305_cov_147_922064_163).
- ATP [cytosol] + H2O [cytosol] + L-Lysine [periplasm] -> ADP [cytosol] + H+ [cytosol] + L-Lysine [cytosol] + Phosphate [cytosol]. L-lysine transport via ABC system (periplasm) (EC 3.6.3.21), encoded by NODE_13_length_119943_cov_145_976916_113.
- H+ [periplasm] + L-Lysine [cytosol] -> H+ [cytosol] + L-Lysine [periplasm]. L-lysine transport out via proton antiport (cytoplasm to periplasm), encoded by NODE_11_length_151925_cov_158_233760_131 or NODE_5_length_314516_cov_158_740885_131.
- H+ [periplasm] + Melibiose [periplasm] -> H+ [cytosol] + Melibiose [cytosol]. Melibiose transport in via symport (periplasm), encoded by NODE_7_length_242333_cov_144_226550_45.
- H+ [periplasm] + Melibiose [cytosol] -> H+ [cytosol] + Melibiose [periplasm]. Melibiose transport in via antiport (periplasm), encoded by NODE_19_length_66816_cov_163_165316_50.
- ATP [cytosol] + H2O [cytosol] + Spermidine [periplasm] -> ADP [cytosol] + H+ [cytosol] + Phosphate [cytosol] + Spermidine [cytosol]. Spermidine transport via ABC system (periplasm) (EC 3.6.3.31), encoded by (NODE_4_length_322601_cov_160_998493_85 and NODE_4_length_322601_cov_160_998493_86) or (NODE_4_length_322601_cov_160_998493_83 and NODE_4_length_322601_cov_160_998493_85 and NODE_4_length_322601_cov_160_998493_86) or (NODE_11_length_151925_cov_158_233760_71 and NODE_3_length_388158_cov_155_251432_202 and NODE_3_length_388158_cov_155_251432_203 and NODE_3_length_388158_cov_155_251432_204) or (NODE_4_length_322601_cov_160_998493_83 and NODE_4_length_322601_cov_160_998493_84 and NODE_4_length_322601_cov_160_998493_85 and NODE_4_length_322601_cov_160_998493_86).
- H+ [periplasm] + Spermidine [cytosol] -> H+ [cytosol] + Spermidine [periplasm]. Spermidine transport out via proton antiport (periplasm), encoded by NODE_7_length_242333_cov_144_226550_208.
- ATP [cytosol] + H2O [cytosol] + L-Threonine [periplasm] -> ADP [cytosol] + H+ [cytosol] + Phosphate [cytosol] + L-Threonine [cytosol]. L-threonine transport via ABC system (periplasm), encoded by (NODE_21_length_48299_cov_138_344780_2 and NODE_2_length_433707_cov_141_771905_13 and NODE_2_length_433707_cov_141_771905_16) or (NODE_1_length_442549_cov_146_536240_68 and NODE_21_length_48299_cov_138_344780_2 and NODE_2_length_433707_cov_141_771905_16 and NODE_9_length_171727_cov_142_625313_66) or (NODE_21_length_48299_cov_138_344780_2 and NODE_2_length_433707_cov_141_771905_13 and NODE_2_length_433707_cov_141_771905_16 and NODE_9_length_171727_cov_142_625313_66).
- H+ [periplasm] + L-Threonine [cytosol] -> H+ [cytosol] + L-Threonine [periplasm]. L-threonine efflux transport via proton antiport (periplasm), encoded by NODE_17_length_73655_cov_162_875588_37.